Transport, Outer Membrane Porin in an organism or community that the file does not name
Subsystem of CONCOCT_32 (gzampieri/syntrophy), a genome-scale metabolic model of an organism or community that the file does not name. It holds 3 reactions.
The model file names no subsystems; reactions are grouped by the subsystem or pathway that their identifiers have in BiGG, VMH, KEGG or MetaCyc, so a group may be only a fragment of its pathway.

reaction | equation | compartment | EC | gene rule | PMID
(R)-Propane-1,2-diol transport via diffusion (extracellular to periplasm) | (R)-1,2-Propanediol [cytosol] <-> (R)-1,2-Propanediol [extracellular space] | several | - | - | -
Dimethyl sulfoxide transport via diffusion (extracellular to periplasm) | DMSO [cytosol] <-> DMSO [extracellular space] | several | - | - | -
Indole transport via diffusion (extracellular to periplasm) | indol [cytosol] <-> indol [extracellular space] | several | - | - | -